One subsystem of 2702.471 (emmamglass/bacterialvaginosis_interactions), a genome-scale metabolic model of Gardnerella vaginalis: 3 reactions and 3 genes.
The model file names no subsystems; reactions are grouped by the subsystem or pathway that their identifiers have in BiGG, VMH, KEGG or MetaCyc, so a group may be only a fragment of its pathway.
Gene identifiers with a prefix, such as emt:CPZ25_004365, appear to be sequence matches in KEGG and can belong to other species.

- H4MPT + L-Serine ⇌ 5,10-Methylenetetrahydromethanopterin + H2O + Glycine in the cytosol. 5,10-methylenetetrahydromethanopterin:glycine hydroxymethyltransferase (EC 2.1.2.-, 2.1.2.1), encoded by emt:CPZ25_004365.
- Glycerone-phosphate + Glyceraldehyde3-phosphate ⇌ D-fructose-1,6-bisphosphate in the cytosol. Fructose-Bisphosphate Aldolase, Putative (EC 4.1.2.13), encoded by gva:HMPREF0424_0114.
- Reducedferredoxin + CO2 + 3 H+ ⇌ CO + Oxidizedferredoxin + H2O in the cytosol. carbon-monoxide,water:ferredoxin oxidoreductase (EC 1.2.7.4), encoded by cthm:CFE_0172.

Genes: emt:CPZ25_004365, gva:HMPREF0424_0114, cthm:CFE_0172

Subsystem: Methane metabolism